One subsystem of ER (cumbof/muODE), a genome-scale metabolic model of an organism or community that the file does not name: 3 reactions and 3 genes.

- H2O + GTP => PPi + H+ + 8-amino-2,12,12-trihydroxy-4,4a,5a,6,9,10,11,11a,12,12a-decahydro-[1,3,2]dioxaphosphinino[4',5':5,6]pyrano[3,2-g]pteridine 2-oxide in the cytosol. GTP 8,9-lyase (cyclic pyranopterin monophosphate-forming) (EC 4.1.99.22), encoded by CP001107_1_2806.
- L-Cysteine + a [ThiI sulfur-carrier protein]-L-cysteine => L-Alanine + a ThiI persulfide in the cytosol. RXN-9787 (EC 2.8.1.7), encoded by CP001107_1_1678 or CP001107_1_271.
- 2 Reducedferredoxin + a ThiI persulfide + Adenylated-ThiS-Proteins => AMP + 2 Oxidizedferredoxin + a [ThiI sulfur-carrier protein]-L-cysteine + C-terminal Gly-NH-CH(2)-C(O)SH residue in the cytosol. RXN-9788 (EC 2.8.1.7), encoded by CP001107_1_1678 or CP001107_1_271.

Subsystem: molybdopterin biosynthesis